# Phosphatidylethanolamine Biosynthesis PE(18:0/22:4(7Z,10Z,13Z,16Z)) (SMP0082386, PW083404)

Organism: Bos taurus
Category: Metabolite Pathway / Metabolic
Propagated by homology from SMP0015223

## Description
Phosphatidylethanolamines (PE) are a class of phospholipids that incorporate a phosphoric acid headgroup into a diacylglycerol backbone. They are the second most abundant phospholipid in eukaryotic cell membranes, and contrary to phosphatidylcholine, it is concentrated with phosphatidylserine in the cell membrane's inner leaflet. In the visualization, all enzymes that are dark green in colour are membrane-localized. The first pathway synthesizes phosphatidylethanolamine from ethanolamine via the Kennedy pathway. First, the cytosol-localized enzyme choline/ethanolamine kinase catalyzes the conversion of choline into phosphocholine. Second, choline-phosphate cytidylyltransferase, localized to the endoplasmic reticulum membrane, catalyzes the conversion of phosphocholine to CDP-choline. Last, choline/ethanolaminephosphotransferase catalyzes phosphatidylcholine biosynthesis from CDP-choline. It requires either magnesium or manganese ions as cofactors. Phosphatidylethanolamine is also synthesized from phosphatidylserine at the mitochondrial inner membrane by phosphatidylserine decarboxylase. Phosphatidylserine, itself, is synthesized using a base-exchange reaction with phosphatidylcholine. This reaction is catalyzed by phosphatidylserine synthase which is located in the endoplasmic reticulum membrane.

## Proteins
Phosphatidylserine decarboxylase proenzyme, mitochondrial (PISD, Q58DH2); Ethanolamine-phosphate cytidylyltransferase (PCYT2, Q5EA75); Choline kinase alpha (CHKA, F1MI39); Phosphatidylserine synthase 1 (PTDSS1, Q2KHY9); Ethanolaminephosphotransferase 1 (SELENOI, Q17QM4)

## Metabolites
Adenosine diphosphate; Adenosine triphosphate; CDP-Ethanolamine; Carbon dioxide; Choline; Cytidine monophosphate; Cytidine triphosphate; DG(18:0/22:4(7Z,10Z,13Z,16Z)/0:0); Ethanolamine; Hydrogen Ion; L-Serine; O-Phosphoethanolamine; PC(18:0/22:4(7Z,10Z,13Z,16Z)); PE(18:0/22:4(7Z,10Z,13Z,16Z)); PS(18:0/22:4(7Z,10Z,13Z,16Z)); Pyrophosphate

## Reactions
1. PC(18:0/22:4(7Z,10Z,13Z,16Z)) + L-Serine => PS(18:0/22:4(7Z,10Z,13Z,16Z)) + Choline; catalyst: Phosphatidylserine synthase 1 (PTDSS1); EC 2.7.8.-
2. Transport: PS(18:0/22:4(7Z,10Z,13Z,16Z)) [Endoplasmic Reticulum Membrane] => PS(18:0/22:4(7Z,10Z,13Z,16Z)) [Mitochondrial Inner Membrane]
3. PS(18:0/22:4(7Z,10Z,13Z,16Z)) => PE(18:0/22:4(7Z,10Z,13Z,16Z)) + Carbon dioxide; catalyst: Phosphatidylserine decarboxylase proenzyme, mitochondrial (PISD)
4. Transport: PE(18:0/22:4(7Z,10Z,13Z,16Z)) [Endoplasmic Reticulum Membrane] => PE(18:0/22:4(7Z,10Z,13Z,16Z)) [Mitochondrial Inner Membrane]
5. Ethanolamine + Adenosine triphosphate => Adenosine diphosphate + Hydrogen Ion + O-Phosphoethanolamine; catalyst: Choline kinase alpha (CHKA); EC 2.7.1.82
6. Cytidine triphosphate + O-Phosphoethanolamine => CDP-Ethanolamine + Pyrophosphate; catalyst: Ethanolamine-phosphate cytidylyltransferase (PCYT2); EC 2.7.7.14
7. CDP-Ethanolamine + DG(18:0/22:4(7Z,10Z,13Z,16Z)/0:0) => Cytidine monophosphate + PE(18:0/22:4(7Z,10Z,13Z,16Z)); catalyst: Ethanolaminephosphotransferase 1 (SELENOI)

## Linked pathways
Phosphatidylcholine Biosynthesis via PC(18:0/22:4(7Z,10Z,13Z,16Z))

## References
PMID 19393038, PMID 16305752, PMID 6859873